Arginine and proline metabolism in Hydrogenobacter thermophilus (strain DSM 6534 / IAM 12695 / TK-6)
Subsystem of Path2Models BMID000000142515, a genome-scale metabolic model of Hydrogenobacter thermophilus (strain DSM 6534 / IAM 12695 / TK-6). It holds 29 reactions and 30 genes.
The model assigns no subsystems; reactions are grouped by the KEGG pathway of their KEGG reaction, so a group may be only a fragment of its pathway. Arrows are two-way because the pipeline did not curate directions.

reaction | equation | compartment | EC | gene rule | PMID
2-(Nomega-L-arginino)succinate arginine-lyase (fumarate-forming) | L-argininium(1+) + fumarate(2-) ⇌ (N(omega)-L-arginino)succinate(1-) | intracellular | 4.3.2.1 | Hydth_1816 or MetaCyc_GC72_1354_MONOMER | -
L-Citrulline:L-aspartate ligase (AMP-forming) | H(+) + diphosphate(3-) + AMP + (N(omega)-L-arginino)succinate(1-) ⇌ L-citrulline zwitterion + ATP + L-aspartate(1-) | intracellular | 6.3.4.5 | Hydth_0193 or MetaCyc_GC72_1353_MONOMER | -
Carbamoyl-phosphate:L-ornithine carbamoyltransferase | H(+) + L-citrulline zwitterion + phosphate ⇌ L-ornithinium(1+) + carbamoyl phosphate(2-) | intracellular | 2.1.3.3 | Hydth_1192 or MetaCyc_GC72_1352_MONOMER | -
N2-Acetyl-L-ornithine:L-glutamate N-acetyltransferase | L-ornithinium(1+) + N-acetyl-L-glutamate(2-) ⇌ N(2)-acetyl-L-ornithine zwitterion + L-glutamate | intracellular | 2.3.1.35 | Hydth_0828 | -
N2-Acetyl-L-ornithine:2-oxoglutarate aminotransferase | 2-oxoglutarate + N(2)-acetyl-L-ornithine zwitterion ⇌ 2-acetamido-5-oxopentanoate + L-glutamate | intracellular | 2.6.1.11 | Hydth_0423 or MetaCyc_GC72_1351_MONOMER | -
N-acetyl-L-glutamate-5-semialdehyde:NADP+ 5-oxidoreductase (phosphrylating) | H(+) + N-acetyl-L-gamma-glutamyl phosphate(3-) + NADPH ⇌ 2-acetamido-5-oxopentanoate + NADP(+) + phosphate | intracellular | 1.2.1.38 | Hydth_0574 or MetaCyc_GC72_1350_MONOMER | -
L-Proline:NADP+ 5-oxidoreductase | 2 H(+) + (S)-1-pyrroline-5-carboxylate + NADPH ⇌ L-proline + NADP(+) | intracellular | 1.5.1.2 | Hydth_1569 | -
trans-4-Hydroxy-L-proline:NADP+ 5-oxidoreductase | H(+) + H(+) + NADPH + 1-pyrroline-3-hydroxy-5-carboxylate ⇌ NADP(+) + trans-4-hydroxy-L-proline zwitterion | intracellular | 1.5.1.12, 1.5.1.2 | Hydth_1569 | -
trans-4-Hydroxy-L-proline:NAD+ 5-oxidoreductase | H(+) + H(+) + NADH(2-) + 1-pyrroline-3-hydroxy-5-carboxylate ⇌ NAD(+) + trans-4-hydroxy-L-proline zwitterion | intracellular | 1.5.1.12, 1.5.1.2 | Hydth_1569 | -
trans-4-Hydroxy-L-proline:(acceptor) oxidoreductase | H(+) + FADH2 + 1-pyrroline-3-hydroxy-5-carboxylate ⇌ trans-4-hydroxy-L-proline zwitterion + FAD | intracellular | 1.5.-.-, 1.5.1.12, 1.5.99.8 | Hydth_1569 | -
L-Proline:NAD+ 5-oxidoreductase | H(+) + H(+) + NADH(2-) + (S)-1-pyrroline-5-carboxylate ⇌ L-proline + NAD(+) | intracellular | 1.5.1.2, 1.5.99.8 | Hydth_1569 | -
L-glutamate:NAD+ oxidoreductase (deaminating) | H2O + NAD(+) + L-glutamate ⇌ H(+) + NADH(2-) + NH4(+) + 2-oxoglutarate | intracellular | 1.4.1.2, 1.4.1.3, 1.4.1.4 | Hydth_0009 or Hydth_0871 or Hydth_0948 | -
L-erythro-4-hydroxyglutamate:2-oxoglutarate aminotransferase | 2-oxoglutarate + 4-hydroxy-L-glutamate(1-) ⇌ L-glutamate + D-4-hydroxy-2-oxoglutarate | intracellular | 2.6.1.1, 2.6.1.23 | Hydth_0009 | -
D-Aspartate:2-oxoglutarate aminotransferase | 4-hydroxy-L-glutamate(1-) + oxaloacetate ⇌ D-4-hydroxy-2-oxoglutarate + D-aspartate(1-) | intracellular | 2.6.1.21 | Hydth_0009 | -
L-Glutamate:ammonia ligase (ADP-forming) | H(+) + L-glutamine zwitterion + ADP + phosphate ⇌ NH4(+) + ATP + L-glutamate | intracellular | 6.3.1.2 | Hydth_1573 or MetaCyc_GC72_1565_MONOMER | -
acetyl-CoA:L-glutamate N-acetyltransferase | H(+) + CoA + N-acetyl-L-glutamate(2-) ⇌ acetyl-CoA(4-) + L-glutamate | intracellular | 2.1.4.1, 2.3.1.1 | Hydth_0374 or Hydth_0828 | -
ATP:L-glutamate 5-phosphotransferase | ATP + L-glutamate ⇌ L-gamma-glutamyl phosphate(2-) + ADP | intracellular | 2.7.2.11 | Hydth_1833 or MetaCyc_GC72_1897_MONOMER | -
L-glutamate-5-semialdehyde:NADP+ 5-oxidoreductase (phosphorylating) | H(+) + L-gamma-glutamyl phosphate(2-) + NADPH ⇌ L-glutamic 5-semialdehyde zwitterion + NADP(+) + phosphate | intracellular | 1.2.1.41 | Hydth_0038 or MetaCyc_GC72_1896_MONOMER | -
R03314 | H(+) + H2O + (S)-1-pyrroline-5-carboxylate ⇌ L-glutamic 5-semialdehyde zwitterion | intracellular | - | - | -
L-Glutamate:NADP+ oxidoreductase (deaminating) | H2O + NADP(+) + L-glutamate ⇌ H(+) + NH4(+) + 2-oxoglutarate + NADPH | intracellular | 1.4.1.13, 1.4.1.2, 1.4.1.3, 1.4.1.4 | Hydth_0009 or Hydth_0871 or Hydth_0948 | -
L-Glutamine amidohydrolase | H2O + L-glutamine zwitterion ⇌ NH4(+) + L-glutamate | intracellular | 1.4.1.13, 1.4.7.1, 3.5.1.2, 3.5.1.38, 4.3.3.6, 6.3.5.4, 6.3.5.5 | Hydth_1573 | -
ATP:carbamate phosphotransferase | 2 H(+) + carbamoyl phosphate(2-) + ADP ⇌ CO(2) + NH4(+) + ATP | intracellular | 2.7.2.2 | - | -
S-adenosyl-L-methionine carboxy-lyase [(5-deoxy-5-adenosyl)(3-aminopropyl)methylsulfonium-forming] | H(+) + S-adenosyl-L-methionine ⇌ CO(2) + S-adenosylmethioninaminium | intracellular | 4.1.1.50 | Hydth_0681 or MetaCyc_GC72_648_MONOMER | -
S-adenosylmethioninamine:putrescine 3-aminopropyltransferase | H(+) + spermidine(3+) + 5'-S-methyl-5'-thioadenosine ⇌ putrescine + S-adenosylmethioninaminium | intracellular | 2.5.1.16 | Hydth_0746 or MetaCyc_GC72_2064_MONOMER | -
S-adenosylmethioninamine:spermidine 3-aminopropyltransferase | H(+) + 5'-S-methyl-5'-thioadenosine + spermine(4+) ⇌ spermidine(3+) + S-adenosylmethioninaminium | intracellular | 2.5.1.16, 2.5.1.22 | Hydth_0746 | -
L-ornithine carboxy-lyase (putrescine-forming) | H(+) + L-ornithinium(1+) ⇌ putrescine + CO(2) | intracellular | 4.1.1.17 | Hydth_1152 or MetaCyc_GC72_2063_MONOMER | -
L-proline:(acceptor) oxidoreductase | H(+) + AH2 + (S)-1-pyrroline-5-carboxylate ⇌ L-proline + an oxidized electron acceptor | intracellular | 1.5.99.8 | Hydth_1569 | -
N2-Acetyl-L-ornithine amidohydrolase | H2O + N(2)-acetyl-L-ornithine zwitterion ⇌ L-ornithinium(1+) + acetate | intracellular | 3.5.1.14, 3.5.1.16 | Hydth_0828 | -
ATP:N-acetyl-L-glutamate 5-phosphotransferase | ATP + N-acetyl-L-glutamate(2-) ⇌ N-acetyl-L-gamma-glutamyl phosphate(3-) + ADP | intracellular | 2.7.2.8 | Hydth_0293 or MetaCyc_GC72_1349_MONOMER | -

Genes: Hydth_0193, MetaCyc_GC72_1353_MONOMER, Hydth_1816, MetaCyc_GC72_1354_MONOMER, Hydth_1573, MetaCyc_GC72_1565_MONOMER, Hydth_0746, MetaCyc_GC72_2064_MONOMER, Hydth_0681, MetaCyc_GC72_648_MONOMER, Hydth_1192, MetaCyc_GC72_1352_MONOMER, Hydth_0374, Hydth_0828, Hydth_0293, MetaCyc_GC72_1349_MONOMER, Hydth_0574, MetaCyc_GC72_1350_MONOMER, Hydth_0423, MetaCyc_GC72_1351_MONOMER, Hydth_1569, Hydth_0009, Hydth_1152, MetaCyc_GC72_2063_MONOMER, Hydth_1833, MetaCyc_GC72_1897_MONOMER, Hydth_0038, MetaCyc_GC72_1896_MONOMER, Hydth_0871, Hydth_0948